Organism: Mus musculus
Category: Metabolic
Propagated by homology from PW035773

Description
A triglyceride (TG, triacylglycerol, TAG, or triacylglyceride) is an ester derived from glycerol and three fatty acids. Triglycerides are the main constituents of body fat in humans and other animals, as well as vegetable fat. They are also present in the blood to enable the bidirectional transference of adipose fat and blood glucose from the liver, and are a major component of human skin oils. (Wikipedia) De novo biosynthesis of triglycerides is also known as the phosphatidic acid pathway, and it is mainly associated with the liver and adipose tissue. All membrane-localized enzymes are coloured dark green in the image. First, dihydroxyacetone phosphate (or glycerone phosphate) from glycolysis is used by the cytosolic enzyme glycerol-3-phosphate dehydrogenase [NAD(+)] to synthesize sn-glycerol 3-phosphate. Second, the mitochondrial outer membrane enzyme glycerol-3-phosphate acyltransferase esterifies an acyl-group to the sn-1 position of sn-glycerol 3-phosphate to form 1-acyl-sn-glycerol 3-phosphate (lysophosphatidic acid or LPA). The next three steps are localized to the endoplasmic reticulum membrane. The enzyme 1-acyl-sn-glycerol-3-phosphate acyltransferase converts LPA into phosphatidic acid (1,2-diacyl-sn-glycerol 3-phosphate) by esterifying an acyl-group to the sn-2 position of the glycerol backbone. Next, magnesium-dependent phosphatidate phosphatase catalyzes the conversion of phosphatidic acid into diacylglycerol. Last, the enzyme diacylglycerol O-acyltransferase synthesizes triacylglycerol from diacylglycerol and a fatty acyl-CoA.

Reactions among these elements
1. Dihydroxyacetone phosphate + NADH => Glycerol 3-phosphate + NAD; catalyst: Glycerol-3-phosphate dehydrogenase [NAD(+)], cytoplasmic (Gpd1)
2. Meadoyl-CoA + Glycerol 3-phosphate => Coenzyme A + LysoPA(20:3(5Z,8Z,11Z)/0:0); catalyst: Glycerol-3-phosphate acyltransferase (Gpam)
3. LysoPA(20:3(5Z,8Z,11Z)/0:0) + Oleoyl-CoA => Coenzyme A + PA(20:3(5Z,8Z,11Z)/18:1(9Z)); catalyst: 1-Acyl-sn-glycerol-3-phosphate acyltransferase
4. PA(20:3(5Z,8Z,11Z)/18:1(9Z)) + Water => DG(20:3(5Z,8Z,11Z)/18:1(9Z)/0:0) + Phosphate; catalyst: Phosphatidate phosphatase
5. DG(20:3(5Z,8Z,11Z)/18:1(9Z)/0:0) + Dihomo-γ-Linolenoyl-CoA => TG(20:3(5Z,8Z,11Z)/18:1(9Z)/20:3(8Z,11Z,14Z)) + Coenzyme A; catalyst: Diacylglycerol O-acyltransferase

Proteins
Glycerol-3-phosphate dehydrogenase [NAD(+)], cytoplasmic (Gpd1, P13707); Glycerol-3-phosphate dehydrogenase [NAD(+)], cytoplasmic (Gpd1, Q5DTS5); Glycerol-3-phosphate acyltransferase; 1-acyl-sn-glycerol-3-phosphate acyltransferase

Genes in the diagram
Gpam, Agpat1, Lpin1, Dgat1

Metabolites
Coenzyme A; DG(20:3(5Z,8Z,11Z)/18:1(9Z)/0:0); Dihomo-γ-Linolenoyl-CoA; Dihydroxyacetone phosphate; Glycerol 3-phosphate; Hydrogen Ion; LysoPA(20:3(5Z,8Z,11Z)/0:0); Meadoyl-CoA; NAD; NADH; Oleoyl-CoA; PA(20:3(5Z,8Z,11Z)/18:1(9Z)); Phosphate; TG(20:3(5Z,8Z,11Z)/18:1(9Z)/20:3(8Z,11Z,14Z)); Water

Pathway: De Novo Triacylglycerol Biosynthesis TG(20:3(5Z,8Z,11Z)/18:1(9Z)/20:3(8Z,11Z,14Z)) (PW142948)